1807756.0 (lanl/friendlyNets): Reactions with no subsystem (part 2 of 2)
Organism: Bacteroidales bacterium H8
213 reactions and 147 genes.

101. lactate oxidation (rxn08792_c0), EC 1.1.2.3
   L-Lactate + Ubiquinone-8 -> Pyruvate + Ubiquinol-8  (cytosol)
   Genes: MDA3822719.1

102. UTP:pyruvate 2-O-phosphotransferase (rxn00460_c0), EC 2.7.1.40
   UTP + Pyruvate -> UDP + Phosphoenolpyruvate + H+  (cytosol)
   Genes: MDA3821695.1

103. pyruvate ferredoxin oxidoreductase (rxn05938_c0), EC 1.2.7.1
   Reducedferredoxin + CO2 + Acetyl-CoA + H+ <-> Oxidizedferredoxin + CoA + Pyruvate  (cytosol)
   Genes: MDA3823257.1 or MDA3823069.1 or MDA3822326.1 or MDA3822328.1 or MDA3822325.1

104. CTP:pyruvate 2-O-phosphotransferase (rxn00411_c0), EC 2.7.1.40
   CTP + Pyruvate -> Phosphoenolpyruvate + H+ + CDP  (cytosol)
   Genes: MDA3821695.1

105. pyruvate carboxylase (rxn11274_c0)
   H2O + ATP + CO2 + Pyruvate -> ADP + Phosphate + Oxaloacetate + 2 H+  (cytosol)

106. 3-(indol-3-yl)pyruvate:ferredoxin oxidoreductase (decarboxylating,CoA-indole-acetylating) (rxn07193_c0), EC 1.2.7.8
   Indolepyruvate + CoA + Oxidizedferredoxin <-> S-2-(Indol-3-yl)acetyl-CoA + CO2 + Reducedferredoxin  (cytosol)
   Genes: MDA3822420.1

107. isopentadecanoyl-Diacylglycerol kinase (rxn10256_c0), EC 2.7.1.107
   1,2-Diisopentadecanoyl-sn-glycerol + ATP <-> 1,2-diisopentadecanoyl-sn-glycerol 3-phosphate + ADP  (cytosol)
   Genes: MDA3823043.1

108. stearoyl-1-acylglycerol-3-phosphate O-acyltransferase (rxn10213_c0), EC 2.3.1.51
   strcoa + 1-octadecanoyl-sn-glycerol 3-phosphate + H+ -> 1,2-dioctadecanoyl-sn-glycerol 3-phosphate + CoA  (cytosol)
   Genes: MDA3823387.1

109. CDP-diacylglycerol synthetase (n-C18:0) (rxn08311_c0), EC 2.7.7.41
   CTP + 1,2-dioctadecanoyl-sn-glycerol 3-phosphate -> PPi + H+ + CDP-1,2-dioctadecanoylglycerol  (cytosol)

110. Phosphatidylserine syntase (n-C18:0) (rxn09210_c0), EC 2.7.8.8
   CDP-1,2-dioctadecanoylglycerol + L-Serine -> phosphatidylserine dioctadecanoyl + CMP + 2 H+  (cytosol)
   Genes: MDA3822928.1

111. Phosphatidylserine decarboxylase (n-C18:0) (rxn09202_c0), EC 4.1.1.65
   2 H+ + phosphatidylserine dioctadecanoyl -> CO2 + phosphatidylethanolamine dioctadecanoyl  (cytosol)

112. cardiolipin hydrolase (periplasm, n-C18:0) (rxn08224_c0)
   1,2-dioctadecanoyl-sn-glycerol 3-phosphate + Phosphatidylglycerol dioctadecanoyl -> cardiolipin tetraoctadecanoyl + H2O  (cytosol)

113. cardiolipin synthase (periplasmic, n-C18:0) (rxn08231_c0)
   Glycerol + cardiolipin tetraoctadecanoyl -> 2 Phosphatidylglycerol dioctadecanoyl  (cytosol)

114. stearoyl-cardiolipin synthase (rxn10336_c0)
   2 Phosphatidylglycerol dioctadecanoyl -> Glycerol + Stearoylcardiolipin (B. subtilis)  (cytosol)

115. diacylglycerol kinase (n-C18:1) (rxn08300_c0), EC 2.7.1.107
   1,2-Diacyl-sn-glycerol dioctadec-11-enoyl + ATP <-> 1,2-dioctadec-11-enoyl-sn-glycerol 3-phosphate + ADP  (cytosol)
   Genes: MDA3823043.1

116. diacylglycerol kinase (n-C16:0) (rxn08297_c0), EC 2.7.1.107
   1,2-Diacyl-sn-glycerol dihexadecanoyl + ATP -> 1,2-dihexadecanoyl-sn-glycerol 3-phosphate + ADP  (cytosol)
   Genes: MDA3823043.1

117. Undecaprenyl-diphospho-N-acetylmuramoyl-(N-acetylglucosamine)- (rxn03406_c0), EC 6.3.1.2
   Undecaprenyl-diphospho-N-acetylmuramoyl-(N-acetylglucosamine)-L-alanyl-D-glutamyl-L-lysyl-D-alanyl-D-alanine + ATP + NH3 -> Undecaprenyl-diphospho-N-acetylmuramoyl-(N-acetylglucosamine)-L-alanyl-D-glutaminyl-L-lysyl-D-alanyl-D-alanine + ADP + Phosphate + H+  (cytosol)
   Genes: MDA3823740.1

118. 11-methyl-3-hydroxy-dodecanoyl-ACP hydro-lyase (rxn05398_c0), EC 4.2.1.0
   11-methyl-3-hydroxy-dodecanoyl-ACP <-> 11-methyl-trans-dodec-2-enoyl-ACP + H2O  (cytosol)
   Genes: MDA3821339.1 or MDA3822730.1

119. RNA transcription (rxn13784_c0)
   -> RNA transcription  (cytosol)
   Genes: (MDA3823695.1 or MDA3822930.1 or MDA3821078.1) and (MDA3822385.1 or MDA3822393.1 or MDA3823067.1) and MDA3821172.1 and (MDA3823695.1 or MDA3822930.1 or MDA3821078.1) and MDA3823317.1 and MDA3822912.1

120. 3-hydroxyacyl-[acyl-carrier-protein] dehydratase (n-C12:1) (rxn07976_c0), EC 4.2.1.61
   (R)-3-hydroxy-cis-dodec-5-enoyl-[acyl-carrier protein] <-> trans-3-cis-5-dodecenoyl-[acyl-carrier protein] + H2O  (cytosol)
   Genes: MDA3821339.1 or MDA3822730.1

121. 1-hexadecanoyl-sn-glycerol 3-phosphate O-acyltransferase (n-C16:0) (rxn08086_c0), EC 2.3.1.51
   Palmitoyl-ACP + H+ + 1-hexadecanoyl-sn-glycerol 3-phosphate -> ACP + 1,2-dihexadecanoyl-sn-glycerol 3-phosphate  (cytosol)
   Genes: MDA3823387.1

122. anteisoheptadecanoyl-CDPdiacylglycerol-serine O-phosphatidyltransferase (rxn10227_c0), EC 2.7.8.8
   CDP-1,2-dianteisoheptadecanoylglycerol + L-Serine -> Dianteisoheptadecanoylphosphatidylserine + CMP + 2 H+  (cytosol)
   Genes: MDA3822928.1

123. alpha-N-arabinofuranosidase (rxn09988_c0), EC 3.2.1.55
   Arabinan + 2 H2O -> 3 L-Arabinose  (cytosol)
   Genes: MDA3821611.1

124. Lysophospholipase L1 (2-acylglycerophosphotidate, n-C14:1) (periplasm) (rxn08798_c0), EC 3.1.1.5
   1-tetradec-7-enoyl-sn-glycerol 3-phosphate + H2O -> tetradecenoate + 2 H+ + Glycerol-3-phosphate  (cytosol)
   Genes: MDA3822438.1 or MDA3824025.1

125. 14-methyl-3-hydroxy-hexa-decanoyl-ACP hydro-lyase (rxn05381_c0), EC 4.2.1.0
   14-methyl-3-hydroxy-hexa-decanoyl-ACP <-> 14-methyl-trans-hexa-dec-2-enoyl-ACP + H2O  (cytosol)
   Genes: MDA3821339.1 or MDA3822730.1

126. aldehyde dehydrogenase (aminoacetaldehyde, NAD) (rxn05735_c0)
   Aminoacetaldehyde + H2O + NAD -> NADH + Glycine + 2 H+  (cytosol)
   Genes: MDA3824290.1

127. aminopeptidase (rxn12643_c0), EC 3.4.13.18
   Ala-Leu + H2O -> L-Alanine + L-Leucine  (cytosol)
   Genes: MDA3822746.1 or MDA3822632.1 or MDA3822198.1 or MDA3822198.1

128. 15-methyl-3-hydroxy-hexa-decanoyl-ACP hydro-lyase (rxn05406_c0), EC 4.2.1.0
   15-methyl-3-hydroxy-hexa-decanoyl-ACP <-> 15-methyl-trans-hexa-dec-2-enoyl-ACP + H2O  (cytosol)
   Genes: MDA3821339.1 or MDA3822730.1

129. FACOAL170(anteiso) (rxn05251_c0), EC 6.2.1.3
   fa12 + ATP + CoA -> fa12coa + PPi + AMP  (cytosol)
   Genes: MDA3822228.1 or MDA3822925.1 or MDA3821412.1

130. anteisoheptadecanoyl-1-acylglycerol-3-phosphate O-acyltransferase (rxn10215_c0), EC 2.3.1.51
   1-anteisoheptadecanoyl-sn-glycerol 3-phosphate + fa12coa -> CoA + H+ + 1,2-dianteisoheptadecanoyl-sn-glycerol 3-phosphate  (cytosol)
   Genes: MDA3823387.1

131. Protein biosynthesis (rxn13782_c0)
   -> Protein biosynthesis  (cytosol)
   Genes: MDA3824008.1 or MDA3822630.1 or ((MDA3822519.1 or MDA3821758.1) and MDA3822894.1 and MDA3824032.1 and MDA3822237.1 and MDA3822743.1 and (MDA3823958.1 or MDA3821514.1) and MDA3822700.1 and MDA3824031.1 and (MDA3821861.1 or MDA3822462.1) and MDA3823306.1 and MDA3823906.1 and MDA3824033.1 and (MDA3821676.1 or MDA3824283.1) and MDA3821008.1 and MDA3824034.1 and (MDA3823300.1 or MDA3823301.1) and (MDA3822437.1 or MDA3821149.1) and MDA3824029.1 and MDA3822821.1 and MDA3822631.1 and MDA3822468.1 and MDA3822744.1 and (MDA3823969.1 or MDA3821538.1 or MDA3824187.1) and MDA3824128.1 and MDA3822077.1 and MDA3824186.1 and MDA3824030.1 and MDA3822238.1)

132. polyphosphate kinase (rxn09176_c0), EC 2.7.4.1
   ATP + Phosphate <-> ADP + PPi  (cytosol)
   Genes: MDA3822864.1

133. Phosphatidylserine syntase (n-C12:0) (rxn09205_c0), EC 2.7.8.8
   CDP-1,2-didodecanoylglycerol + L-Serine -> phosphatidylserine didodecanoyl + CMP + 2 H+  (cytosol)
   Genes: MDA3822928.1

134. aldehyde dehydrogenase (glyoxylate, NAD) (rxn05734_c0)
   Glyoxalate + H2O + NAD <-> Oxalate + NADH + 2 H+  (cytosol)
   Genes: MDA3824290.1

135. 1-tetradec-7-enoyl-sn-glycerol 3-phosphate O-acyltransferase (n-C14:1) (rxn08085_c0), EC 2.3.1.51
   Tetradecenoyl-ACP + H+ + 1-tetradec-7-enoyl-sn-glycerol 3-phosphate -> ACP + 1,2-ditetradec-7-enoyl-sn-glycerol 3-phosphate  (cytosol)
   Genes: MDA3823387.1

136. N-Acetyl-D-glucosamine(anhydrous)N-Acetylmuramyl-tripeptide amidase (rxn08073_c0)
   N-Acetyl-D-glucosamine(anhydrous)N-Acetylmuramyl-tripeptide + H2O <-> L-alanine-D-glutamate-meso-2,6-diaminoheptanedioate + N-Acetyl-D-glucosamine(anhydrous)N-Acetylmuramic acid  (cytosol)
   Genes: MDA3821584.1

137. anhydrous-N-Acetylmuramyl-tripeptide amidase (rxn08123_c0)
   1,6-anhydrous-N-Acetylmuramyl-tripeptide + H2O <-> L-alanine-D-glutamate-meso-2,6-diaminoheptanedioate + 1,6-anhydrous-N-Acetylmuramate  (cytosol)
   Genes: MDA3821584.1

138. 1,6-anhydrous-N-Acetylmuramate kinase (rxn08136_c0)
   1,6-anhydrous-N-Acetylmuramate + H2O + ATP -> MurNAc 6-phosphate + ADP  (cytosol)
   Genes: MDA3823008.1

139. anhydrous-N-Acetylmuramyl-tetrapeptide amidase (rxn08124_c0)
   1,6-anhydrous-N-Acetylmuramyl-tetrapeptide + H2O <-> L-alanine-D-glutamate-meso-2,6-diaminoheptanedioate-D-alanine + 1,6-anhydrous-N-Acetylmuramate  (cytosol)
   Genes: MDA3821584.1

140. N-Acetyl-D-glucosamine(anhydrous)N-Acetylmuramyl-tetrapeptide amidase (rxn08076_c0)
   N-Acetyl-D-glucosamine(anhydrous)N-Acetylmuramyl-tetrapeptide + H2O <-> L-alanine-D-glutamate-meso-2,6-diaminoheptanedioate-D-alanine + N-Acetyl-D-glucosamine(anhydrous)N-Acetylmuramic acid  (cytosol)
   Genes: MDA3821584.1

141. isohexadecanoyl-Diacylglycerol kinase (rxn10258_c0), EC 2.7.1.107
   1,2-Diisohexadecanoyl-sn-glycerol + ATP -> 1,2-diisohexadecanoyl-sn-glycerol 3-phosphate + ADP  (cytosol)
   Genes: MDA3823043.1

142. Lysophospholipase L2 (2-acylglycerophosphoglycerol, n-C14:1) (rxn08847_c0), EC 3.1.1.5
   2-Acyl-sn-glycero-3-phosphoglycerol tetradec-7-enoyl + H2O -> H+ + Glycerophosphoglycerol + tetradecenoate  (cytosol)
   Genes: MDA3822438.1 or MDA3824025.1

143. diacylglycerol kinase (n-C18:0) (rxn08299_c0), EC 2.7.1.107
   1,2-Diacyl-sn-glycerol dioctadecanoyl + ATP -> ADP + 1,2-dioctadecanoyl-sn-glycerol 3-phosphate  (cytosol)
   Genes: MDA3823043.1

144. ATP:D-fructose 6-phosphotransferase (rxn00547_c0), EC 2.7.1.1, 2.7.1.4
   D-Fructose + ATP -> ADP + H+ + D-fructose-6-phosphate  (cytosol)
   Genes: MDA3822540.1

145. D-mannose-6-phosphate aldose-ketose-isomerase (rxn00559_c0), EC 5.3.1.8
   D-mannose-6-phosphate <-> D-fructose-6-phosphate  (cytosol)
   Genes: MDA3824005.1

146. 1-octadec-7-enoyl-sn-glycerol 3-phosphate O-acyltransferase (n-C18:1) (rxn08089_c0), EC 2.3.1.51
   Octadecenoyl-ACP + H+ + 1-octadec-11-enoyl-sn-glycerol 3-phosphate -> ACP + 1,2-dioctadec-11-enoyl-sn-glycerol 3-phosphate  (cytosol)
   Genes: MDA3823387.1

147. isoheptadecanoyl-Diacylglycerol kinase (rxn10253_c0), EC 2.7.1.107
   1,2-Diisoheptadecanoyl-sn-glycerol + ATP <-> ADP + 1,2-diisoheptadecanoyl-sn-glycerol 3-phosphate  (cytosol)
   Genes: MDA3823043.1

148. 3-hydroxyacyl-[acyl-carrier-protein] dehydratase (n-C18:0) (rxn07979_c0), EC 4.2.1.61
   R-3-Hydroxyoctadecanoyl-acyl-carrierprotein- <-> trans-octadec-2-enoyl-[acyl-carrier protein] + H2O  (cytosol)
   Genes: MDA3821339.1 or MDA3822730.1

149. 10-methyl-3-hydroxy-dodecanoyl-ACP hydro-lyase (rxn05373_c0), EC 4.2.1.0
   10-methyl-3-hydroxy-dodecanoyl-ACP <-> 10-methyl-trans-dodec-2-enoyl-ACP + H2O  (cytosol)
   Genes: MDA3821339.1 or MDA3822730.1

150. 3-Oxooctodecanoyl-ACP:malonyl-[acyl-carrier-protein] C-acyltransferase (decarboxylating) (rxn05460_c0), EC 2.3.1.0
   hexadecanoyl-acp + Malonyl-acyl-carrierprotein- -> 3-Oxooctodecanoyl-ACP + CO2 + ACP  (cytosol)
   Genes: MDA3823424.1

151. L-Lactate dehydrogenase (menaquinone) (rxn08793_c0), EC 1.1.2.3
   L-Lactate + Menaquinone 8 -> Pyruvate + Menaquinol 8  (cytosol)
   Genes: MDA3822719.1

152. trehalose 6-phosphate:phosphate b-D-glucosyltransferase (rxn04020_c0), EC 2.4.1.216
   Phosphate + Trehalose 6-phosphate <-> D-glucose-6-phosphate + beta-D-Glucose 1-phosphate  (cytosol)
   Genes: MDA3821785.1

153. Lysophospholipase L2 (2-acylglycerophosphoethanolamine, n-C14:1) (rxn08840_c0), EC 3.1.1.5
   2-Acyl-sn-glycero-3-phosphoethanolamine tetradec-7-enoyl + H2O -> H+ + Glycerophosphoethanolamine + tetradecenoate  (cytosol)
   Genes: MDA3822438.1 or MDA3824025.1

154. FACOAL140(ISO) (rxn05247_c0), EC 6.2.1.3
   fa1 + ATP + CoA -> PPi + AMP + fa1coa  (cytosol)
   Genes: MDA3822228.1 or MDA3822925.1 or MDA3821412.1

155. isotetradecanoyl-1-acylglycerol-3-phosphate O-acyltransferase (rxn10216_c0), EC 2.3.1.51
   fa1coa + 1-isotetradecanoyl-sn-glycerol 3-phosphate -> 1,2-diisotetradecanoyl-sn-glycerol 3-phosphate + CoA + H+  (cytosol)
   Genes: MDA3823387.1

156. isotetradecanoyl-Diacylglycerol kinase (rxn10255_c0), EC 2.7.1.107
   1,2-Diisotetradecanoyl-sn-glycerol + ATP <-> ADP + 1,2-diisotetradecanoyl-sn-glycerol 3-phosphate  (cytosol)
   Genes: MDA3823043.1

157. isopentadecanoyl-CDPdiacylglycerol-serine O-phosphatidyltransferase (rxn10229_c0), EC 2.7.8.8
   CDP-1,2-diisopentadecanoylglycerol + L-Serine -> Diisopentadecanoylphosphatidylserine + CMP + 2 H+  (cytosol)
   Genes: MDA3822928.1

158. 1-octadecanoyl-sn-glycerol 3-phosphate O-acyltransferase (n-C18:0) (rxn08088_c0), EC 2.3.1.51
   Octadecanoyl-ACP + 2 H+ + 1-octadecanoyl-sn-glycerol 3-phosphate -> ACP + 1,2-dioctadecanoyl-sn-glycerol 3-phosphate  (cytosol)
   Genes: MDA3823387.1

159. 1-hexadec-7-enoyl-sn-glycerol 3-phosphate O-acyltransferase (n-C16:1) (rxn08087_c0), EC 2.3.1.51
   Hexadecenoyl-ACP + 1-hexadec-9-enoyl-sn-glycerol 3-phosphate + H+ -> 1,2-dihexadec-9-enoyl-sn-glycerol 3-phosphate + ACP  (cytosol)
   Genes: MDA3823387.1

160. trans-Octodec-2-enoyl-ACP hydro-lyase (rxn05462_c0), EC 4.2.1.0
   3-Hydroxyoctodecanoyl-ACP <-> trans-Octodec-2-enoyl-ACP + H2O  (cytosol)
   Genes: MDA3821339.1 or MDA3822730.1

161. isoheptadecanoyl-CDPdiacylglycerol-serine O-phosphatidyltransferase (rxn10226_c0), EC 2.7.8.8
   CDP-1,2-diisoheptadecanoylglycerol + L-Serine -> Diisoheptadecanoylphosphatidylserine + CMP + 2 H+  (cytosol)
   Genes: MDA3822928.1

162. Phosphatidylserine syntase (n-C18:1) (rxn09211_c0), EC 2.7.8.8
   CDP-1,2-dioctadec-11-enoylglycerol + L-Serine -> phosphatidylserine dioctadec-11-enoyl + CMP + 2 H+  (cytosol)
   Genes: MDA3822928.1

163. 4a-hydroxytetrahydrobiopterin hydro-lyase (rxn03236_c0), EC 4.2.1.96
   4a-Hydroxytetrahydrobiopterin <-> H2O + Dihydrobiopterin  (cytosol)
   Genes: MDA3821755.1

164. FACOAL170(ISO) (rxn05252_c0), EC 6.2.1.3
   fa11 + ATP + CoA -> PPi + AMP + fa11coa  (cytosol)
   Genes: MDA3822228.1 or MDA3822925.1 or MDA3821412.1

165. isoheptadecanoyl-1-acylglycerol-3-phosphate O-acyltransferase (rxn10214_c0), EC 2.3.1.51
   fa11coa + 1-isoheptadecanoyl-sn-glycerol 3-phosphate -> 1,2-diisoheptadecanoyl-sn-glycerol 3-phosphate + CoA + H+  (cytosol)
   Genes: MDA3823387.1

166. Lysophospholipase L1 (2-acylglycerophosphoethanolamine, n-C18:0) (periplasm) (rxn08808_c0), EC 3.1.1.5
   H2O + H+ + L-2-Lysophosphatidylethanolamine -> Glycerophosphoethanolamine + ocdca  (cytosol)
   Genes: MDA3822438.1 or MDA3824025.1

167. 4-methyl-3-hydroxy-hexanoyl-ACP hydro-lyase (rxn05361_c0), EC 4.2.1.0
   4-methyl-3-hydroxy-hexanoyl-ACP <-> 4-methyl-trans-hex-2-enoyl-ACP + H2O  (cytosol)
   Genes: MDA3821339.1 or MDA3822730.1

168. FACOAL150(ISO) (rxn05249_c0), EC 6.2.1.3
   fa3 + ATP + CoA -> PPi + AMP + fa3coa  (cytosol)
   Genes: MDA3822228.1 or MDA3822925.1 or MDA3821412.1

169. isopentadecanoyl-1-acylglycerol-3-phosphate O-acyltransferase (rxn10217_c0), EC 2.3.1.51
   fa3coa + 1-isopentadecanoyl-sn-glycerol 3-phosphate -> CoA + H+ + 1,2-diisopentadecanoyl-sn-glycerol 3-phosphate  (cytosol)
   Genes: MDA3823387.1

170. Dihydrolipoamide:NAD+ oxidoreductase (rxn01241_c0), EC 1.8.1.4
   NAD + Dihydrolipoamide <-> NADH + H+ + Lipoamide  (cytosol)
   Genes: MDA3822126.1

171. Lysophospholipase L2 (2-acylglycerophosphotidate, n-C14:1) (rxn08819_c0), EC 3.1.1.5
   2-tetradec-7-enoyl-sn-glycerol 3-phosphate + H2O -> 2 H+ + Glycerol-3-phosphate + tetradecenoate  (cytosol)
   Genes: MDA3822438.1 or MDA3824025.1

172. myristoyl-1-acylglycerol-3-phosphate O-acyltransferase (rxn10212_c0), EC 2.3.1.51
   H+ + Myristoyl-CoA + 1-tetradecanoyl-sn-glycerol 3-phosphate -> CoA + 1,2-ditetradecanoyl-sn-glycerol 3-phosphate  (cytosol)
   Genes: MDA3823387.1

173. diacylglycerol kinase (n-C12:0) (rxn08294_c0), EC 2.7.1.107
   1,2-Diacyl-sn-glycerol didodecanoyl + ATP -> ADP + 1,2-didodecanoyl-sn-glycerol 3-phosphate  (cytosol)
   Genes: MDA3823043.1

174. Undecaprenyl-diphospho-N-acetylmuramoyl-(N-acetylglucosamine)- (rxn03409_c0), EC 6.3.1.2
   Undecaprenyl-diphospho-N-acetylmuramoyl--N-acetylglucosamine-L-ala-D-glu-meso-2-6-diaminopimeloyl-D-ala-D-ala + ATP + NH3 -> Undecaprenyl-diphospho-N-acetylmuramoyl-(N-acetylglucosamine)-L-alanyl-D-glutaminyl-meso-2,6-diaminopimeloyl-D-alanyl-D-alanine + ADP + Phosphate + H+  (cytosol)
   Genes: MDA3823740.1

175. 3-hydroxyacyl-[acyl-carrier-protein] dehydratase (n-C14:1) (rxn07977_c0), EC 4.2.1.61
   (R)-3-hydroxy-cis-myristol-7-eoyl-[acyl-carrier protein] <-> trans-3-cis-7-myristoleoyl-[acyl-carrier protein] + H2O  (cytosol)
   Genes: MDA3821339.1 or MDA3822730.1

176. Phosphatidylserine syntase (n-C14:1) (rxn09207_c0), EC 2.7.8.8
   CDP-1,2-ditetradec-7-enoylglycerol + L-Serine -> phosphatidylserine ditetradec-7-enoyl + CMP + 2 H+  (cytosol)
   Genes: MDA3822928.1

177. protein-dithiol:NADP+ oxidoreductase (rxn06526_c0), EC 1.8.1.8
   Protein dithiol + NADP <-> Protein disulfide + NADPH + H+  (cytosol)
   Genes: MDA3821646.1

178. 4-amino-2-methyl-5-phosphomethylpyrimidine synthetase (rxn08131_c0)
   H2O + NAD + AIR <-> 4-Amino-5-phosphomethyl-2-methylpyrimidine + NADH + 2 Formate + 4 H+  (cytosol)
   Genes: MDA3823992.1

179. polyphosphate kinase (rxn00104_c0), EC 2.7.4.1
   ATP + PPi + H+ <-> ADP + Triphosphate  (cytosol)
   Genes: MDA3822864.1

180. adenylate kinase (Inorganic triphosphate) (rxn10052_c0)
   AMP + Triphosphate <-> ADP + PPi  (cytosol)
   Genes: MDA3822785.1

181. rxn42230_c0, EC 2.5.1.17
   Reduced-Flavoproteins + 2 Cbi(II) + 2 ATP <-> Oxidized-Flavoproteins + 3 H+ + 2 Triphosphate + 2 Adenosyl cobinamide  (cytosol)
   Genes: MDA3821715.1

182. Phosphatidylserine syntase (n-C16:0) (rxn09208_c0), EC 2.7.8.8
   CDP-1,2-dihexadecanoylglycerol + L-Serine -> phosphatidylserine dihexadecanoyl + CMP + 2 H+  (cytosol)
   Genes: MDA3822928.1

183. palmitoyl-1-acylglycerol-3-phosphate O-acyltransferase (rxn10211_c0), EC 2.3.1.51
   Palmitoyl-CoA + 1-hexadecanoyl-sn-glycerol 3-phosphate -> CoA + 1,2-dihexadecanoyl-sn-glycerol 3-phosphate  (cytosol)
   Genes: MDA3823387.1

184. Nucleoside triphosphate pyrophosphorylase (dttp) (rxn09014_c0), EC 3.6.1.-
   H2O + TTP -> PPi + 2 H+ + dTMP  (cytosol)
   Genes: MDA3821588.1

185. diacylglycerol kinase (n-C14:0) (rxn08295_c0), EC 2.7.1.107
   1,2-Diacyl-sn-glycerol ditetradecanoyl + ATP -> ADP + 1,2-ditetradecanoyl-sn-glycerol 3-phosphate  (cytosol)
   Genes: MDA3823043.1

186. (S)-2-Aceto-2-hydroxybutanoate pyruvate-lyase (carboxylating) (rxn03194_c0), EC 2.2.1.6
   2-Oxobutyrate + 2-Hydroxyethyl-ThPP <-> TPP + 2-Aceto-2-hydroxybutanoate  (cytosol)
   Genes: MDA3824012.1 and (MDA3821849.1 or MDA3821356.1 or MDA3824011.1)

187. 4-(phosphonooxy)threonine:NAD oxidoreductase (rxn11663_c0), EC 1.1.1.262
   NAD + 4-(Phosphonooxy)-threonine -> 3-Amino-2-oxopropyl phosphate + NADH + CO2  (cytosol)
   Genes: MDA3822424.1

188. diacylglycerol kinase (n-C16:1) (rxn08298_c0), EC 2.7.1.107
   1,2-Diacyl-sn-glycerol dihexadec-9-enoyl + ATP -> ADP + 1,2-dihexadec-9-enoyl-sn-glycerol 3-phosphate  (cytosol)
   Genes: MDA3823043.1

189. rxn04132 (rxn04132_c0)
   5-Hydroxyisourate + H2O -> CO2 + H+ + (R)-Allantoin  (cytosol)

190. rxn04133 (rxn04133_c0)
   H2O + 5-Hydroxyisourate -> Allantoin + CO2 + H+  (cytosol)

191. RXN-13329 (rxn23589_c0)
   NH3 + Glyoxalate -> H2O + Iminoglycine  (cytosol)

192. rxn12008 (rxn12008_c0), EC 2.5.1.-
   all-trans-Heptaprenyl diphosphate + Isopentenyldiphosphate -> PPi + H+ + Farnesylfarnesylgeraniol  (cytosol)

193. biotin synthase (rxn00796_c0)
   2 S + Dethiobiotin -> H+ + BIOT + H2S  (cytosol)

194. LPS heptose kinase I (LPS core synthesis) (rxn08708_c0)
   ATP + heptosyl-heptosyl-kdo2-lipidA -> phospho-heptosyl-heptosyl-kdo2-lipidA + ADP + 4 H+  (cytosol)

195. heptosyltransferase III (LPS core synthesis) (rxn08712_c0)
   ADP-L-glycero-D-manno-heptose + phospho-heptosyl-heptosyl-kdo2-lipidA -> ADP + heptosyl-phospho-heptosyl-heptosyl-kdo2-lipidA  (cytosol)

196. LPS heptose kinase II (LPS core synthesis) (rxn08709_c0)
   heptosyl-phospho-heptosyl-heptosyl-kdo2-lipidA + ATP -> phospho-heptosyl-phospho-heptosyl-heptosyl-kdo2-lipidA + ADP + H+  (cytosol)

197. 3-deoxy-D-manno-octulosonic acid transferase III (LPS core biosynthesis) (rxn08954_c0)
   CMP-KDO + phospho-heptosyl-phospho-heptosyl-heptosyl-kdo2-lipidA -> CMP + H+ + kdo-phospho-heptosyl-phospho-heptosyl-heptosyl-kdo2-lipidA  (cytosol)

198. rhamnosyltransferase I (LPS core biosynthesis) (rxn09225_c0)
   dTDP-rhamnose + kdo-phospho-heptosyl-phospho-heptosyl-heptosyl-kdo2-lipidA + 4 H+ -> inner core oligosaccharide lipid A + dTDP  (cytosol)

199. glucosyltransferase I (LPS core synthesis) (rxn08618_c0)
   UDP-glucose + inner core oligosaccharide lipid A -> UDP + 4 H+ + glucosyl-inner core oligosaccharide lipid A  (cytosol)

200. galactosyltransferase I (LPS core synthesis) (rxn08583_c0)
   glucosyl-inner core oligosaccharide lipid A + UDP-glucose -> galactosyl-glucosyl-inner core oligosaccharide lipid A + UDP  (cytosol)

201. glucosyltransferase II (LPS core synthesis) (rxn08619_c0)
   UDP-glucose + galactosyl-glucosyl-inner core oligosaccharide lipid A -> UDP + glucosyl-galactosyl-glucosyl-inner core oligosaccharide lipid A  (cytosol)

202. glucosyltransferase III (LPS core synthesis) (rxn08620_c0)
   glucosyl-galactosyl-glucosyl-inner core oligosaccharide lipid A + UDP-glucose -> UDP + glucosyl-glucosyl-galactosyl-glucosyl-inner core oligosaccharide lipid A  (cytosol)

203. heptosyltransferase IV (LPS core synthesis) (rxn08713_c0)
   glucosyl-glucosyl-galactosyl-glucosyl-inner core oligosaccharide lipid A + ADP-L-glycero-D-manno-heptose -> ADP + core oligosaccharide lipid A  (cytosol)

204. Adenosine 3',5'-bisphosphate 3'-phosphohydrolase (rxn00137_c0), EC 3.1.3.7
   H2O + Adenosine 3-5-bisphosphate -> Phosphate + AMP  (cytosol)

205. riboflavin synthase alpha chain (rxn11279_c0)
   5-Amino-6--5-phosphoribitylaminouracil + 4--1-D-Ribitylamino-5-aminouracil -> Phosphate + 2 6-7-Dimethyl-8--1-D-ribityllumazine  (cytosol)

206. CYSTATHIONASE-RXN (rxn19346_c0)
   (2R)-2-azaniumyl-4-{[(2R)-2-azaniumyl-2-carboxylatoethyl]sulfanyl}butanoate + H2O -> L-Cysteine + L-Homoserine  (cytosol)

207. rxn11162 (rxn11162_c0)
   Homocysteine + O-Acetyl-L-serine -> Acetate + H+ + Cystathionine  (cytosol)

208. uridine phosphorylase (rxn11285_c0)
   Phosphate + Deoxyuridine -> Uracil + Ribose 1-phosphate  (cytosol)

209. 4-amino-2-methyl-5-phosphomethylpyrimidine synthetase (rxn10095_c0)
   H2O + AIR -> 2 Formate + 4 H+ + 4-Amino-5-phosphomethyl-2-methylpyrimidine  (cytosol)

210. biotin-carboxyl-carrier-protein:carbon-dioxide ligase (ADP-forming) (rxn06672_c0), EC 6.3.4.14
   H2CO3 + Holo-[carboxylase] + ATP -> Carboxybiotin-carboxyl-carrier protein + ADP + Phosphate + H+  (cytosol)
   Genes: MDA3823439.1

211. Acetyl-CoA:carbon-dioxide ligase (ADP-forming) (rxn06673_c0), EC 6.4.1.2
   Acetyl-CoA + Carboxybiotin-carboxyl-carrier protein -> Malonyl-CoA + Holo-[carboxylase]  (cytosol)
   Genes: (MDA3823136.1 or MDA3823438.1) and (MDA3823136.1 or MDA3823438.1)

212. quinone reductase (rxn08976_c0), EC 1.6.5.2, 1.6.5.3
   2-Demethylmenaquinone 8 + NADH + H+ -> NAD + 2-Demethylmenaquinol 8  (cytosol)
   Genes: MDA3823234.1

213. fumarate reductase (rxn08528_c0), EC 1.3.99.1
   Fumarate + 2-Demethylmenaquinol 8 -> Succinate + 2-Demethylmenaquinone 8  (cytosol)